bin_133 (David-Lee86/min-com-choc): peptidoglycan biosynthesis IV (Enterococcus faecium)
Organism: an organism or community that the file does not name
6 reactions and 9 genes.

1. MraY transferase (RXN-8975)
   UDP-N-acetyl-α-D-muramoyl-L-alanyl-γ-D-glutamyl-L-lysyl-D-alanyl-D-alanine + di-trans,octa-cis-undecaprenyl phosphate => Und-PP-Mur2Ac-L-Ala-γ-D-Glu-L-Lys-D-Ala-D-Ala + UMP  (cytosol)
   Genes: bin_133_contig3_9472_10326_+

2. MurG transferase (RXN-8976)
   Und-PP-Mur2Ac-L-Ala-γ-D-Glu-L-Lys-D-Ala-D-Ala + UDP-N-acetyl-α-D-glucosamine => H+ + Und-PP-β-D-GlcNAc-(1->4)-MurNAc-L-Ala-γ-D-Glu-L-Lys-D-Ala-D-Ala + UDP  (cytosol)
   Genes: (bin_133_contig3_11781_12014_+) or (bin_133_contig3_12011_12889_+)

3. RXN-20088
   L-glutamine + Und-PP-β-D-GlcNAc-(1->4)-MurNAc-L-Ala-γ-D-Glu-L-Lys-D-Ala-D-Ala + ATP + H2O => L-glutamate + Und-PP-β-D-GlcNAc-(1->4)-MurNAc-L-Ala-γ-D-iGln-L-Lys-D-Ala-D-Ala + ADP + phosphate + H+  (cytosol)

4. RXN-11350
   2 {β-D-GlcNAc-(1→4)-3-O-[L-Ala-γ-D-iGln-(6-N-β-D-Asn)-L-Lys-D-Ala-D-Ala]-Mur2Ac}-PP-Und => H+ + peptidoglycan dimer (E. faeciums) + di-trans,octa-cis-undecaprenyl diphosphate  (cytosol)
   Genes: (bin_133_contig1_55226_56302_+) or (bin_133_contig3_18443_20752_-) or (bin_133_contig1_56383_57315_+)

5. RXN-11351
   a nascent peptidoglycan (E. faeciums) + a peptidoglycan internal segment (E. faecium, tetrapeptide) + H+ => a peptidoglycan with D,D cross-links (Enterococcus faecium) + D-alanine  (cytosol)
   Genes: (bin_133_contig9_155102_156070_+) or (bin_133_contig3_18443_20752_-) or (bin_133_contig1_56383_57315_+) or (bin_133_contig7_10441_11700_+) or (bin_133_contig1_55226_56302_+) or (bin_133_contig9_153906_154892_+)

6. RXN-22557
   {β-D-GlcNAc-(1→4)-3-O-[L-Ala-γ-D-iGln-(6-N-β-D-Asn)-L-Lys-D-Ala-D-Ala]-Mur2Ac}-PP-Und + a nascent peptidoglycan (E. faeciums) => a nascent peptidoglycan (E. faeciums) + di-trans,octa-cis-undecaprenyl diphosphate + H+  (cytosol)
   Genes: (bin_133_contig1_55226_56302_+) or (bin_133_contig3_18443_20752_-) or (bin_133_contig1_56383_57315_+)